One subsystem of Model Exported from COBRA Toolbox (CarolinSchulte/bacteroid-metabolism), a genome-scale metabolic model of an organism or community that the file does not name: 4 reactions and 3 genes.

1. pyrophosphatase, EC 3.6.1.1
   H2O + PPi => 2 Phosphate + H+  (cytosol_0)
   Genes: RL_RS23210
   Note: Ppa identified in bacteroid proteome, gene essential for growth on complete media according to Wheatley et al. 2020

2. polyphosphate kinase - reaction 1, EC 2.7.4.1
   ATP + PPi <=> ADP + H+ + Triphosphate  (cytosol_0)
   Genes: RL_RS08285
   Note: Ppk identified in bacteroid proteome

3. exopolyphosphatase, EC 3.6.1.25
   H2O + Triphosphate => Phosphate + PPi  (cytosol_0)
   Genes: RL_RS08290
   Note: ppx essential for symbiosis formation according to Wheatley et al. 2020

4. polyphosphate kinase - reaction 2, EC 2.7.4.1
   ATP + Phosphate => ADP + PPi  (cytosol_0)
   Genes: RL_RS08285
   Note: Ppk identified in bacteroid proteome

Genes: RL_RS23210, RL_RS08285, RL_RS08290

Subsystem: Polyphosphate